Glucosinolate biosynthesis in Tsukamurella paurometabola (strain ATCC 8368 / DSM 20162 / JCM 10117 / NBRC 16120 / NCTC 13040)
Subsystem of Path2Models BMID000000140812, a genome-scale metabolic model of Tsukamurella paurometabola (strain ATCC 8368 / DSM 20162 / JCM 10117 / NBRC 16120 / NCTC 13040). It holds 3 reactions and 3 genes.
The model assigns no subsystems; reactions are grouped by the KEGG pathway of their KEGG reaction, so a group may be only a fragment of its pathway. Arrows are two-way because the pipeline did not curate directions.

1. L-Valine:2-oxoglutarate aminotransferase, EC 2.6.1.42, 2.6.1.6
   3-methyl-2-oxobutanoate + L-glutamate <=> L-valine zwitterion + 2-oxoglutarate  (intracellular)
   Genes: Tpau_1524 or Tpau_0461 or MetaCyc_GI2W_1542_MONOMER

2. L-Isoleucine:2-oxoglutarate aminotransferase, EC 2.6.1.42, 2.6.1.67
   2-oxoglutarate + L-isoleucine zwitterion <=> (S)-3-methyl-2-oxovalerate + L-glutamate  (intracellular)
   Genes: Tpau_1524 or MetaCyc_GI2W_1542_MONOMER

3. L-Leucine:2-oxoglutarate aminotransferase, EC 2.6.1.42, 2.6.1.6, 2.6.1.67
   4-methyl-2-oxopentanoate + L-glutamate <=> L-leucine zwitterion + 2-oxoglutarate  (intracellular)
   Genes: Tpau_1524 or MetaCyc_GI2W_1542_MONOMER

Genes: Tpau_1524, Tpau_0461, MetaCyc_GI2W_1542_MONOMER